Cysteine and methionine metabolism in an organism or community that the file does not name
Subsystem of Streptococcus_67 (cgj-tang/MAMBO_MCMC_run), a genome-scale metabolic model of an organism or community that the file does not name. It holds 14 reactions and 11 genes.
The model file names no subsystems; reactions are grouped by the subsystem or pathway that their identifiers have in BiGG, VMH, KEGG or MetaCyc, so a group may be only a fragment of its pathway.

- H2S + O-Acetyl-L-homoserine => Acetate + H+ + Homocysteine in the cytosol_0. O-Acetyl-L-homoserine acetate-lyase (adding methanethiol) (EC 2.5.1.49, 4.2.99.10), encoded by kb|g.2790.peg.113.
- L-Cysteine + O-Acetyl-L-homoserine <=> Acetate + Cystathionine in the cytosol_0. O-Acetyl-L-homoserine succinate-lyase (adding cysteine) (EC 2.5.1.48), encoded by kb|g.2790.peg.1341.
- Homocysteine + 5-Methyltetrahydropteroyltri-L-glutamate <=> L-Methionine + Tetrahydropteroyltri-L-glutamate in the cytosol_0. 5-Methyltetrahydropteroyltri-L-glutamate:L-homocysteine (EC 2.1.1.14), encoded by kb|g.2790.peg.712.
- H2O + ATP + L-Methionine => Phosphate + PPi + S-Adenosyl-L-methionine in the cytosol_0. ATP:L-methione S-adenosyltransferase (EC 2.5.1.6), encoded by kb|g.2790.peg.1159.
- H2O + L-Methionine + trdox <=> L-Methionine S-oxide + trdrd in the cytosol_0. L-methionine:oxidized-thioredoxin S-oxidoreductase (EC 1.8.4.13, 1.8.4.14), encoded by (kb|g.2790.peg.1157) or (kb|g.2790.peg.382).
- H2S2O3 + O-Acetyl-L-homoserine + trdrd => Acetate + Sulfite + Homocysteine + trdox in the cytosol_0. O-Acetyl-L-homoserine acetate-lyase (adding methanethiol), encoded by kb|g.2790.peg.113.
- H2S + O-Succinyl-L-homoserine <=> Succinate + H+ + Homocysteine in the cytosol_0. O-Succinyl-L-homoserine succinate-lyase (adding cysteine) (EC 2.5.1.-, 2.5.1.48), encoded by kb|g.2790.peg.113.
- Putrescine + S-Adenosylmethioninamine => H+ + 5-Methylthioadenosine + Spermidine in the cytosol_0. S-Adenosylmethioninamine:putrescine 3-aminopropyltransferase (EC 2.5.1.16), encoded by kb|g.2790.peg.1446.
- H2O + 5-Methylthioadenosine <=> Adenine + 5-Methylthio-D-ribose in the cytosol_0. Methylthioadenosine methylthioribohydrolase (EC 3.2.2.16, 3.2.2.9), encoded by (kb|g.2790.peg.1118) and (kb|g.2790.peg.1118).
- H2O + S-Adenosyl-homocysteine <=> Adenine + S-Ribosylhomocysteine in the cytosol_0. S-Adenosyl-L-homocysteine homocysteinylribohydrolase (EC 3.2.2.9), encoded by (kb|g.2790.peg.1118) and (kb|g.2790.peg.1118).
- Succinyl-CoA + L-Homoserine => CoA + O-Succinyl-L-homoserine in the cytosol_0. Succinyl-CoA:L-homoserine O-succinyltransferase (EC 2.3.1.46), encoded by kb|g.2790.peg.392.
- H2O + O-Succinyl-L-homoserine => NH3 + Succinate + H+ + 2-Oxobutyrate in the cytosol_0. O-Succinyl-L-homoserine succinate-lyase (adding cysteine) (EC 2.5.1.48, 4.3.1.-), encoded by kb|g.2790.peg.1341.
- Acetyl-CoA + L-Serine => CoA + O-Acetyl-L-serine in the cytosol_0. serine O-acetyltransferase (EC 2.3.1.30), encoded by kb|g.2790.peg.990.
- H2S + O-Acetyl-L-serine => Acetate + H+ + L-Cysteine in the cytosol_0. O3-Acetyl-L-serine acetate-lyase (adding hydrogen sulfide) (EC 2.5.1.47, 2.5.1.65), encoded by kb|g.2790.peg.847.